One subsystem of 28091.9 (emmamglass/Bacterial_Pathogens_GENRE_Database), a genome-scale metabolic model of Neisseria weaveri: 11 reactions and 9 genes.
The model file names no subsystems; reactions are grouped by the subsystem or pathway that their identifiers have in BiGG, VMH, KEGG or MetaCyc, so a group may be only a fragment of its pathway.
The model names genes by KEGG entries, such as camp:CFT03427_1061. These are probably homologs, not this organism's own genes.

reaction | equation | compartment | EC | gene rule | PMID
O-Phospho-4-hydroxy-L-threonine phospho-lyase (adding water) | 4-(Phosphonooxy)-threonine + H2O => 4-Hydroxy-L-threonine + Phosphate | cytosol | 4.2.3.1 | camp:CFT03427_1061 or nwe:SAMEA3174300_0477 | -
1.4.3.5 (Plastidal) | Pyridoxamine phosphate + H2O + O2 => NH3 + Pyridoxal phosphate + H2O2 | cytosol | 1.4.3.5 | nwe:SAMEA3174300_0411 or mtim:DIR46_16270 | -
R07456 | Pyridoxal phosphate + L-Glutamate => L-Glutamine + Glyceraldehyde3-phosphate + D-Ribulose5-phosphate | cytosol | - | cef:CE1779 | -
Pyridoxine:oxygen oxidoreductase (deaminating) | Pyridoxol + O2 => Pyridoxal + H2O2 | cytosol | 1.1.3.12, 1.4.3.5 | nwe:SAMEA3174300_0411 or mtim:DIR46_16270 | -
Pyridoxamine:oxygen oxidoreductase (deaminating) | PM + H2O + O2 => NH3 + H2O2 + Pyridoxal | cytosol | 1.4.3.5 | nwe:SAMEA3174300_0411 or mtim:DIR46_16270 | -
NAD-dependent threonine 4-phosphate dehydrogenase | NAD + 4-(Phosphonooxy)-threonine <=> 2-Amino-3-oxo-4-phosphonooxybutyrate + NADH + H+ | cytosol | 1.1.1.262 | nwe:SAMEA3174300_1963 | -
rxn05116 | H+ + 2-Amino-3-oxo-4-phosphonooxybutyrate => CO2 + 3-Amino-2-oxopropyl phosphate | cytosol | - | nwe:SAMEA3174300_1963 | -
pyridoxine 5'-phosphate synthase | 3-Amino-2-oxopropyl phosphate + 1-deoxy-D-xylulose5-phosphate => 2 H2O + Phosphate + H+ + Pyridoxine phosphate | cytosol | 2.6.99.2 | nwe:SAMEA3174300_0164 or ctt:CtCNB1_0984 | -
1.4.3.5 (Plastidal) | Pyridoxine phosphate + O2 => Pyridoxal phosphate + H2O2 | cytosol | 1.4.3.5 | nwe:SAMEA3174300_0411 or mtim:DIR46_16270 | -
Atp:Pyridoxine 5'-Phosphotransferase | ATP + Pyridoxol <=> ADP + H+ + Pyridoxine phosphate | cytosol | 2.7.1.-, 2.7.1.35 | - | -
O-Phospho-4-hydroxy-L-threonine:2-oxoglutarate aminotransferase | 4-(Phosphonooxy)-threonine + 2-Oxoglutarate <=> 2-Oxo-3-hydroxy-4-phosphobutanoate + L-Glutamate | cytosol | 2.6.1.52 | nwe:SAMEA3174300_1399 | -

Subsystem: Vitamin B6 metabolism